One subsystem of Coprosoma_intestinipullorum_corn_gapFilled_adapted (ParkinsonLab/Chicken_microbiome), a genome-scale metabolic model of an organism or community that the file does not name: 3 reactions and 1 gene.

1. 2-Methyl-3-oxopropanoate:NAD+ oxidoreductase (CoA-propanoylating), EC 1.2.1.27
   NAD + CoA + 3-Oxo-2-methylpropanoate => NADH + CO2 + Propionyl-CoA  (cytosol)
   Genes: k141_269_15434_16861

2. 3-Oxopropanoate:NAD+ oxidoreductase (decarboxylating, CoA-acetylating), EC 1.2.1.27
   H2O + NAD + CoA + 3-Oxo-2-methylpropanoate => H+ + NADH + Propionyl-CoA + H2CO3  (cytosol)
   Genes: k141_269_15434_16861

3. (S)-Methylmalonate semialdehyde:NAD+ oxidoreductase (CoA-propanoylating), EC 1.2.1.27
   NAD + CoA + (2S)-2-methyl-3-oxopropanoate => NADH + CO2 + Propionyl-CoA  (cytosol)
   Genes: k141_269_15434_16861

Subsystem: L-valine degradation I